AGORA2 Escherichia coli 95 0083: Transport, periplasmatic (part 2 of 6)
Organism: Escherichia coli 95 0083
1142 reactions.

- L-alanyl-L-glutamate [extracellular space] <=> L-alanyl-L-glutamate [periplasm]. L-alanyl-L-glutamate diffusion extracellular to periplasm, no gene assigned.
- L-alanyl-L-glutamate [periplasm] + ATP [cytosol] + Water [cytosol] => ADP [cytosol] + L-alanyl-L-glutamate [cytosol] + proton [cytosol] + hydrogenphosphate [cytosol]. L-alanyl-L-glutamate transport via ABC system, periplasmatic, no gene assigned.
- L-alanylglycine [extracellular space] <=> L-alanylglycine [periplasm]. L-alanylglycine diffusion extracellular to periplasm, no gene assigned.
- L-alanylglycine [periplasm] + ATP [cytosol] + Water [cytosol] => ADP [cytosol] + L-alanylglycine [cytosol] + proton [cytosol] + hydrogenphosphate [cytosol]. L-alanylglycine transport via ABC system, periplasmatic, no gene assigned.
- L-alanyl-L-histidine [extracellular space] <=> L-alanyl-L-histidine [periplasm]. L-alanyl-L-histidine diffusion extracellular to periplasm, no gene assigned.
- L-alanyl-L-histidine [periplasm] + ATP [cytosol] + Water [cytosol] => ADP [cytosol] + L-alanyl-L-histidine [cytosol] + proton [cytosol] + hydrogenphosphate [cytosol]. L-alanyl-L-histidine transport via ABC system, periplasmatic, no gene assigned.
- L-alanyl-L-leucine [extracellular space] <=> L-alanyl-L-leucine [periplasm]. L-alanyl-L-leucine diffusion extracellular to periplasm, no gene assigned.
- L-alanyl-L-leucine [periplasm] + ATP [cytosol] + Water [cytosol] => ADP [cytosol] + L-alanyl-L-leucine [cytosol] + proton [cytosol] + hydrogenphosphate [cytosol]. L-alanyl-L-leucine transport via ABC system, periplasmatic, no gene assigned.
- L-alanyl-L-threonine [extracellular space] <=> L-alanyl-L-threonine [periplasm]. L-alanyl-L-threonine diffusion extracellular to periplasm, no gene assigned.
- L-alanyl-L-threonine [periplasm] + ATP [cytosol] + Water [cytosol] => ADP [cytosol] + L-alanyl-L-threonine [cytosol] + proton [cytosol] + hydrogenphosphate [cytosol]. L-alanyl-L-threonine transport via ABC system, periplasmatic, no gene assigned.
- D-alanine [extracellular space] <=> D-alanine [periplasm]. D-alanine diffusion extracellular to periplasm, no gene assigned.
- D-alanine [periplasm] + proton [periplasm] <=> D-alanine [cytosol] + proton [cytosol]. D-Alanine Transport via Proton Symport, periplasmatic, no gene assigned.
- L-alanine [extracellular space] <=> L-alanine [periplasm]. L-alanine diffusion extracellular to periplasm, no gene assigned.
- L-alanine [periplasm] <=> L-alanine [cytosol]. Transport of Alanine via Pat4, periplasmatic, no gene assigned.
- L-alanine [periplasm] + proton [periplasm] => L-alanine [cytosol] + proton [cytosol]. L-alanine transport in via proton symport, periplasmatic, no gene assigned.
- Allantoin [extracellular space] <=> Allantoin [periplasm]. Allantoin diffusion extracellular to periplasm, no gene assigned.
- Allantoin [periplasm] + proton [periplasm] <=> Allantoin [cytosol] + proton [cytosol]. Allatoin transport in via proton symport, periplasmatic, no gene assigned.
- 4-Hydroxyalprazolam Glucuronide [extracellular space] <=> 4-Hydroxyalprazolam Glucuronide [periplasm]. 4-Hydroxyalprazolam Glucuronide diffusion extracellular to periplasm, no gene assigned.
- 4-Hydroxyalprazolam Glucuronide [periplasm] + proton [periplasm] => 4-Hydroxyalprazolam Glucuronide [cytosol] + proton [cytosol]. Glucuronate transport in via proton symport 4-Hydroxyalprazolam Glucuronide, periplasmatic, no gene assigned.
- 4-Hydroxyalprazolam [cytosol] => 4-Hydroxyalprazolam [periplasm]. beta-glucuronidase reaction product export 4-Hydroxyalprazolam, periplasmatic, no gene assigned.
- 4-Hydroxyalprazolam [extracellular space] <=> 4-Hydroxyalprazolam [periplasm]. 4-Hydroxyalprazolam diffusion extracellular to periplasm, no gene assigned.
- Alpha-Hydroxyalprazolam Glucuronide [extracellular space] <=> Alpha-Hydroxyalprazolam Glucuronide [periplasm]. Alpha-Hydroxyalprazolam Glucuronide diffusion extracellular to periplasm, no gene assigned.
- Alpha-Hydroxyalprazolam Glucuronide [periplasm] + proton [periplasm] => Alpha-Hydroxyalprazolam Glucuronide [cytosol] + proton [cytosol]. Glucuronate transport in via proton symport Alpha-Hydroxyalprazolam Glucuronide, periplasmatic, no gene assigned.
- Alpha-Hydroxyalprazolam [cytosol] => Alpha-Hydroxyalprazolam [periplasm]. beta-glucuronidase reaction product export Alpha-Hydroxyalprazolam, periplasmatic, no gene assigned.
- Alpha-Hydroxyalprazolam [extracellular space] <=> Alpha-Hydroxyalprazolam [periplasm]. Alpha-Hydroxyalprazolam diffusion extracellular to periplasm, no gene assigned.
- Desmethylalfentanil Glucuronide (AM14 Glucuronide) [extracellular space] <=> Desmethylalfentanil Glucuronide (AM14 Glucuronide) [periplasm]. Desmethylalfentanil Glucuronide (AM14 Glucuronide) diffusion extracellular to periplasm, no gene assigned.
- Desmethylalfentanil Glucuronide (AM14 Glucuronide) [periplasm] + proton [periplasm] => Desmethylalfentanil Glucuronide (AM14 Glucuronide) [cytosol] + proton [cytosol]. Glucuronate transport in via proton symport Desmethylalfentanil Glucuronide (AM14 Glucuronide), periplasmatic, no gene assigned.
- Desmethylalfentanil (AM14) [cytosol] => Desmethylalfentanil (AM14) [periplasm]. beta-glucuronidase reaction product export Desmethylalfentanil (AM14), periplasmatic, no gene assigned.
- Desmethylalfentanil (AM14) [extracellular space] <=> Desmethylalfentanil (AM14) [periplasm]. Desmethylalfentanil (AM14) diffusion extracellular to periplasm, no gene assigned.
- AM1c (cyclosporine) [cytosol] => AM1c (cyclosporine) [periplasm]. beta-glucuronidase reaction product export AM1c (cyclosporine), periplasmatic, no gene assigned.
- AM1c (cyclosporine) [extracellular space] <=> AM1c (cyclosporine) [periplasm]. AM1c (cyclosporine) diffusion extracellular to periplasm, no gene assigned.
- AM1c-glucuronide (cyclosporine) [extracellular space] <=> AM1c-glucuronide (cyclosporine) [periplasm]. AM1c-glucuronide (cyclosporine) diffusion extracellular to periplasm, no gene assigned.
- AM1c-glucuronide (cyclosporine) [periplasm] + proton [periplasm] => AM1c-glucuronide (cyclosporine) [cytosol] + proton [cytosol]. Glucuronate transport in via proton symport AM1c-glucuronide (cyclosporine), periplasmatic, no gene assigned.
- N-(4-Hydroxyphenyl)Propanamide Glucuronide (AM5 Glucuronide) [extracellular space] <=> N-(4-Hydroxyphenyl)Propanamide Glucuronide (AM5 Glucuronide) [periplasm]. N-(4-Hydroxyphenyl)Propanamide Glucuronide (AM5 Glucuronide) diffusion extracellular to periplasm, no gene assigned.
- N-(4-Hydroxyphenyl)Propanamide Glucuronide (AM5 Glucuronide) [periplasm] + proton [periplasm] => N-(4-Hydroxyphenyl)Propanamide Glucuronide (AM5 Glucuronide) [cytosol] + proton [cytosol]. Glucuronate transport in via proton symport N-(4-Hydroxyphenyl)Propanamide Glucuronide (AM5 Glucuronide), periplasmatic, no gene assigned.
- N-(4-Hydroxyphenyl)Propanamide (AM5) [cytosol] => N-(4-Hydroxyphenyl)Propanamide (AM5) [periplasm]. beta-glucuronidase reaction product export N-(4-Hydroxyphenyl)Propanamide (AM5), periplasmatic, no gene assigned.
- N-(4-Hydroxyphenyl)Propanamide (AM5) [extracellular space] <=> N-(4-Hydroxyphenyl)Propanamide (AM5) [periplasm]. N-(4-Hydroxyphenyl)Propanamide (AM5) diffusion extracellular to periplasm, no gene assigned.
- Desmethylnoralfentanil Glucuronide (AM6 Glucuronide) [extracellular space] <=> Desmethylnoralfentanil Glucuronide (AM6 Glucuronide) [periplasm]. Desmethylnoralfentanil Glucuronide (AM6 Glucuronide) diffusion extracellular to periplasm, no gene assigned.
- Desmethylnoralfentanil Glucuronide (AM6 Glucuronide) [periplasm] + proton [periplasm] => Desmethylnoralfentanil Glucuronide (AM6 Glucuronide) [cytosol] + proton [cytosol]. Glucuronate transport in via proton symport Desmethylnoralfentanil Glucuronide (AM6 Glucuronide), periplasmatic, no gene assigned.
- Desmethylnoralfentanil (AM6) [cytosol] => Desmethylnoralfentanil (AM6) [periplasm]. beta-glucuronidase reaction product export Desmethylnoralfentanil (AM6), periplasmatic, no gene assigned.
- Desmethylnoralfentanil (AM6) [extracellular space] <=> Desmethylnoralfentanil (AM6) [periplasm]. Desmethylnoralfentanil (AM6) diffusion extracellular to periplasm, no gene assigned.
- Carboxylamiodarone Glucuronide (M19) [extracellular space] <=> Carboxylamiodarone Glucuronide (M19) [periplasm]. Carboxylamiodarone Glucuronide (M19) diffusion extracellular to periplasm, no gene assigned.
- Carboxylamiodarone Glucuronide (M19) [periplasm] + proton [periplasm] => Carboxylamiodarone Glucuronide (M19) [cytosol] + proton [cytosol]. Glucuronate transport in via proton symport Carboxylamiodarone Glucuronide (M19), periplasmatic, no gene assigned.
- Carboxylamiodarone (M12) [cytosol] => Carboxylamiodarone (M12) [periplasm]. beta-glucuronidase reaction product export Carboxylamiodarone (M12), periplasmatic, no gene assigned.
- Carboxylamiodarone (M12) [extracellular space] <=> Carboxylamiodarone (M12) [periplasm]. Carboxylamiodarone (M12) diffusion extracellular to periplasm, no gene assigned.
- Amiodarone Glucuronide (M16) [extracellular space] <=> Amiodarone Glucuronide (M16) [periplasm]. Amiodarone Glucuronide (M16) diffusion extracellular to periplasm, no gene assigned.
- Amiodarone Glucuronide (M16) [periplasm] + proton [periplasm] => Amiodarone Glucuronide (M16) [cytosol] + proton [cytosol]. Glucuronate transport in via proton symport Amiodarone Glucuronide (M16), periplasmatic, no gene assigned.
- Amiodarone [cytosol] => Amiodarone [periplasm]. beta-glucuronidase reaction product export Amiodarone, periplasmatic, no gene assigned.
- Amiodarone [extracellular space] <=> Amiodarone [periplasm]. Amiodarone diffusion extracellular to periplasm, no gene assigned.
- Amantadine M6 Glucuronide [extracellular space] <=> Amantadine M6 Glucuronide [periplasm]. Amantadine M6 Glucuronide diffusion extracellular to periplasm, no gene assigned.
- Amantadine M6 Glucuronide [periplasm] + proton [periplasm] => Amantadine M6 Glucuronide [cytosol] + proton [cytosol]. Glucuronate transport in via proton symport Amantadine M6 Glucuronide, periplasmatic, no gene assigned.
- Oxidation Product Of M3 M6 [cytosol] => Oxidation Product Of M3 M6 [periplasm]. beta-glucuronidase reaction product export Oxidation Product Of M3 M6, periplasmatic, no gene assigned.
- Oxidation Product Of M3 M6 [extracellular space] <=> Oxidation Product Of M3 M6 [periplasm]. Oxidation Product Of M3 M6 diffusion extracellular to periplasm, no gene assigned.
- 4-Aminobenzoylglycine Glucuronide [extracellular space] <=> 4-Aminobenzoylglycine Glucuronide [periplasm]. 4-Aminobenzoylglycine Glucuronide diffusion extracellular to periplasm, no gene assigned.
- 4-Aminobenzoylglycine Glucuronide [periplasm] + proton [periplasm] => 4-Aminobenzoylglycine Glucuronide [cytosol] + proton [cytosol]. Glucuronate transport in via proton symport 4-Aminobenzoylglycine Glucuronide, periplasmatic, no gene assigned.
- 4-Aminobenzoylglycine [cytosol] => 4-Aminobenzoylglycine [periplasm]. beta-glucuronidase reaction product export 4-Aminobenzoylglycine, periplasmatic, no gene assigned.
- 4-Aminobenzoylglycine [extracellular space] <=> 4-Aminobenzoylglycine [periplasm]. 4-Aminobenzoylglycine diffusion extracellular to periplasm, no gene assigned.
- 7-Amino Nitrozepam [extracellular space] <=> 7-Amino Nitrozepam [periplasm]. 7-Amino Nitrozepam diffusion extracellular to periplasm, no gene assigned.
- L-arabinose [extracellular space] <=> L-arabinose [periplasm]. L-arabinose diffusion extracellular to periplasm, no gene assigned.
- L-arabinose [periplasm] + ATP [cytosol] + Water [cytosol] => ADP [cytosol] + L-arabinose [cytosol] + proton [cytosol] + hydrogenphosphate [cytosol]. L-arabinose transport via ABC system, periplasmatic (EC 3.6.3.17), no gene assigned.
- L-arabinose [periplasm] + proton [periplasm] <=> L-arabinose [cytosol] + proton [cytosol]. L-arabinose transport via proton symport, periplasmatic, no gene assigned.
- Arbutin [extracellular space] <=> Arbutin [periplasm]. Arbutin diffusion extracellular to periplasm, no gene assigned.
- Arbutin [periplasm] + Phosphoenolpyruvate [cytosol] => Arbutin 6-phosphate [cytosol] + Pyruvate [cytosol]. arbutin transport via PEP:Pyr PTS, periplasmatic, no gene assigned.
- L-arginine [extracellular space] <=> L-arginine [periplasm]. L-arginine diffusion extracellular to periplasm, no gene assigned.
- L-arginine [periplasm] + Ornithine [cytosol] <=> L-arginine [cytosol] + Ornithine [periplasm]. Y+Lat2 Utilized Transport, periplasmatic, no gene assigned.
- ATP [cytosol] + Water [cytosol] + Ornithine [periplasm] => ADP [cytosol] + proton [cytosol] + Ornithine [cytosol] + hydrogenphosphate [cytosol]. ornithine transport via ABC system, periplasmatic (EC 3.6.3.21), no gene assigned.
- Ornithine [cytosol] + Putrescine [periplasm] <=> Ornithine [periplasm] + Putrescine [cytosol]. putrescine/ornithine antiporter, periplasmatic, no gene assigned.
- Ornithine [extracellular space] <=> Ornithine [periplasm]. Ornithine diffusion extracellular to periplasm, no gene assigned.
- Putrescine [cytosol] => Putrescine [periplasm]. putrescine excretion (cytosol to extracellular), periplasmatic, no gene assigned.
- ATP [cytosol] + Water [cytosol] + Putrescine [periplasm] => ADP [cytosol] + proton [cytosol] + hydrogenphosphate [cytosol] + Putrescine [cytosol]. Putrescine-ABC transport, periplasmatic (EC 3.6.3.31), no gene assigned.
- proton [periplasm] + Putrescine [periplasm] => proton [cytosol] + Putrescine [cytosol]. putrescine transport in via proton symport, periplasmatic, no gene assigned.
- Putrescine [extracellular space] <=> Putrescine [periplasm]. Putrescine diffusion extracellular to periplasm, no gene assigned.
- L-asparagine [extracellular space] <=> L-asparagine [periplasm]. L-asparagine diffusion extracellular to periplasm, no gene assigned.
- L-asparagine [periplasm] + proton [periplasm] <=> L-asparagine [cytosol] + proton [cytosol]. L-asparagine reversible transport via proton symport, periplasmatic, no gene assigned.
- arsenite [extracellular space] <=> arsenite [periplasm]. arsenite diffusion extracellular to periplasm, no gene assigned.
- arsenite [periplasm] <=> arsenite [cytosol]. arsenite transport via diffusion, periplasmatic, no gene assigned.
- arsenate [extracellular space] <=> arsenate [periplasm]. arsenate diffusion extracellular to periplasm, no gene assigned.
- arsenate [periplasm] <=> arsenate [cytosol]. Arsenate transport via permease, periplasmatic, no gene assigned.
- L-aspartate [extracellular space] <=> L-aspartate [periplasm]. L-aspartate diffusion extracellular to periplasm, no gene assigned.
- L-aspartate [periplasm] + ATP [cytosol] + Water [cytosol] => ADP [cytosol] + L-aspartate [cytosol] + proton [cytosol] + hydrogenphosphate [cytosol]. L-aspartate transport via ABC system, periplasmatic (EC 3.6.3.21), no gene assigned.
- L-aspartate [periplasm] + 2 proton [periplasm] => L-aspartate [cytosol] + 2 proton [cytosol]. Aspartate transport via proton symport (2 H) irreversible, periplasmatic, no gene assigned.
- L-aspartate [periplasm] + 3 proton [periplasm] => L-aspartate [cytosol] + 3 proton [cytosol]. L-asparate transport via proton symport (3 H), periplasmatic, no gene assigned.
- atorvastatin-acid [cytosol] => atorvastatin-acid [periplasm]. beta-glucuronidase reaction product export atorvastatin-acid, periplasmatic, no gene assigned.
- atorvastatin-acid [extracellular space] <=> atorvastatin-acid [periplasm]. atorvastatin-acid diffusion extracellular to periplasm, no gene assigned.
- atorvastatin-acyl-glucuronide / G2 [extracellular space] <=> atorvastatin-acyl-glucuronide / G2 [periplasm]. atorvastatin-acyl-glucuronide / G2 diffusion extracellular to periplasm, no gene assigned.
- atorvastatin-acyl-glucuronide / G2 [periplasm] + proton [periplasm] => atorvastatin-acyl-glucuronide / G2 [cytosol] + proton [cytosol]. Glucuronate transport in via proton symport atorvastatin-acyl-glucuronide / G2, periplasmatic, no gene assigned.
- atorvastatin-ether-glucuronide -G1 [extracellular space] <=> atorvastatin-ether-glucuronide -G1 [periplasm]. atorvastatin-ether-glucuronide -G1 diffusion extracellular to periplasm, no gene assigned.
- atorvastatin-ether-glucuronide -G1 [periplasm] + proton [periplasm] => atorvastatin-ether-glucuronide -G1 [cytosol] + proton [cytosol]. Glucuronate transport in via proton symport atorvastatin-ether-glucuronide -G1, periplasmatic, no gene assigned.
- atorvastatin-lactone-ether-glucuronide / G3 [extracellular space] <=> atorvastatin-lactone-ether-glucuronide / G3 [periplasm]. atorvastatin-lactone-ether-glucuronide / G3 diffusion extracellular to periplasm, no gene assigned.
- atorvastatin-lactone-ether-glucuronide / G3 [periplasm] + proton [periplasm] => atorvastatin-lactone-ether-glucuronide / G3 [cytosol] + proton [cytosol]. Glucuronate transport in via proton symport atorvastatin-lactone-ether-glucuronide / G3, periplasmatic, no gene assigned.
- atorvastatin-lactone [cytosol] => atorvastatin-lactone [periplasm]. beta-glucuronidase reaction product export atorvastatin-lactone, periplasmatic, no gene assigned.
- atorvastatin-lactone [extracellular space] <=> atorvastatin-lactone [periplasm]. atorvastatin-lactone diffusion extracellular to periplasm, no gene assigned.
- Bis-(P-Hydroxy-Phenyl)-Pyridyl-2-Methane Glucuronide [extracellular space] <=> Bis-(P-Hydroxy-Phenyl)-Pyridyl-2-Methane Glucuronide [periplasm]. Bis-(P-Hydroxy-Phenyl)-Pyridyl-2-Methane Glucuronide diffusion extracellular to periplasm, no gene assigned.
- Bis-(P-Hydroxy-Phenyl)-Pyridyl-2-Methane Glucuronide [periplasm] + proton [periplasm] => Bis-(P-Hydroxy-Phenyl)-Pyridyl-2-Methane Glucuronide [cytosol] + proton [cytosol]. Glucuronate transport in via proton symport Bis-(P-Hydroxy-Phenyl)-Pyridyl-2-Methane Glucuronide, periplasmatic, no gene assigned.
- (Bis-(P-Hydroxyphenyl)-Pyridyl-2-Methane [cytosol] => (Bis-(P-Hydroxyphenyl)-Pyridyl-2-Methane [periplasm]. beta-glucuronidase reaction product export (Bis-(P-Hydroxyphenyl)-Pyridyl-2-Methane, periplasmatic, no gene assigned.
- (Bis-(P-Hydroxyphenyl)-Pyridyl-2-Methane [extracellular space] <=> (Bis-(P-Hydroxyphenyl)-Pyridyl-2-Methane [periplasm]. (Bis-(P-Hydroxyphenyl)-Pyridyl-2-Methane diffusion extracellular to periplasm, no gene assigned.
- BILR 355 [cytosol] => BILR 355 [periplasm]. beta-glucuronidase reaction product export BILR 355, periplasmatic, no gene assigned.
- BILR 355 [extracellular space] <=> BILR 355 [periplasm]. BILR 355 diffusion extracellular to periplasm, no gene assigned.
- BILR M10 [extracellular space] <=> BILR M10 [periplasm]. BILR M10 diffusion extracellular to periplasm, no gene assigned.
- BILR M10 [periplasm] + proton [periplasm] => BILR M10 [cytosol] + proton [cytosol]. Glucuronate transport in via proton symport BILR M10, periplasmatic, no gene assigned.
- BILR M12 [extracellular space] <=> BILR M12 [periplasm]. BILR M12 diffusion extracellular to periplasm, no gene assigned.
- BILR M12 [periplasm] + proton [periplasm] => BILR M12 [cytosol] + proton [cytosol]. Glucuronate transport in via proton symport BILR M12, periplasmatic, no gene assigned.
- BILR M14 [cytosol] => BILR M14 [periplasm]. beta-glucuronidase reaction product export BILR M14, periplasmatic, no gene assigned.
- BILR M14 [extracellular space] <=> BILR M14 [periplasm]. BILR M14 diffusion extracellular to periplasm, no gene assigned.
- BILR M15 [extracellular space] <=> BILR M15 [periplasm]. BILR M15 diffusion extracellular to periplasm, no gene assigned.
- BILR M15 [periplasm] + proton [periplasm] => BILR M15 [cytosol] + proton [cytosol]. Glucuronate transport in via proton symport BILR M15, periplasmatic, no gene assigned.
- BILR M16 [extracellular space] <=> BILR M16 [periplasm]. BILR M16 diffusion extracellular to periplasm, no gene assigned.
- BILR M16 [periplasm] + proton [periplasm] => BILR M16 [cytosol] + proton [cytosol]. Glucuronate transport in via proton symport BILR M16, periplasmatic, no gene assigned.
- BILR M7 [cytosol] => BILR M7 [periplasm]. beta-glucuronidase reaction product export BILR M7, periplasmatic, no gene assigned.
- BILR M7 [extracellular space] <=> BILR M7 [periplasm]. BILR M7 diffusion extracellular to periplasm, no gene assigned.
- Bosentan Glucuronide [extracellular space] <=> Bosentan Glucuronide [periplasm]. Bosentan Glucuronide diffusion extracellular to periplasm, no gene assigned.
- Bosentan Glucuronide [periplasm] + proton [periplasm] => Bosentan Glucuronide [cytosol] + proton [cytosol]. Glucuronate transport in via proton symport Bosentan Glucuronide, periplasmatic, no gene assigned.
- Bosentan [cytosol] => Bosentan [periplasm]. beta-glucuronidase reaction product export Bosentan, periplasmatic, no gene assigned.
- Bosentan [extracellular space] <=> Bosentan [periplasm]. Bosentan diffusion extracellular to periplasm, no gene assigned.
- Biotin [extracellular space] <=> Biotin [periplasm]. Biotin diffusion extracellular to periplasm, no gene assigned.
- Biotin [periplasm] <=> Biotin [cytosol]. Biotin uptake via permease (reversible), periplasmatic, no gene assigned.
- butanesulfonate [extracellular space] <=> butanesulfonate [periplasm]. butanesulfonate diffusion extracellular to periplasm, no gene assigned.
- ATP [cytosol] + butanesulfonate [periplasm] + Water [cytosol] => ADP [cytosol] + butanesulfonate [cytosol] + proton [cytosol] + hydrogenphosphate [cytosol]. butanesulfonate transport via ABC system, periplasmatic, no gene assigned.
- Benzamide [periplasm] + proton [periplasm] <=> Benzamide [cytosol] + proton [cytosol]. Benzamide transport via proton symport, periplasm, no gene assigned.
- Benzoic Acid Glucuronide [extracellular space] <=> Benzoic Acid Glucuronide [periplasm]. Benzoic Acid Glucuronide diffusion extracellular to periplasm, no gene assigned.
- Benzoic Acid Glucuronide [periplasm] + proton [periplasm] => Benzoic Acid Glucuronide [cytosol] + proton [cytosol]. Glucuronate transport in via proton symport Benzoic Acid Glucuronide, periplasmatic, no gene assigned.
- benzoate [cytosol] => benzoate [periplasm]. beta-glucuronidase reaction product export Benzoate, periplasmatic, no gene assigned.
- benzoate [extracellular space] <=> benzoate [periplasm]. benzoate diffusion extracellular to periplasm, no gene assigned.
- chenodeoxycholate [extracellular space] <=> chenodeoxycholate [periplasm]. chenodeoxycholate diffusion extracellular to periplasm, no gene assigned.
- chenodeoxycholate [periplasm] + proton [periplasm] <=> chenodeoxycholate [cytosol] + proton [cytosol]. Bile acid transport, chenodeoxycholate, periplasmatic, no gene assigned.
- calcium(2+) [extracellular space] <=> calcium(2+) [periplasm]. calcium(2+) diffusion extracellular to periplasm (EC 3.6.3.8), no gene assigned.
- calcium(2+) [periplasm] + proton [cytosol] => calcium(2+) [cytosol] + proton [periplasm]. Calcium transport via proton antiport, irreversible, periplasmatic, no gene assigned.
- S-carboxy ibuprofen glucuronide [extracellular space] <=> S-carboxy ibuprofen glucuronide [periplasm]. S-carboxy ibuprofen glucuronide diffusion extracellular to periplasm, no gene assigned.
- S-carboxy ibuprofen glucuronide [periplasm] + proton [periplasm] => S-carboxy ibuprofen glucuronide [cytosol] + proton [cytosol]. Glucuronate transport in via proton symport (in),S-carboxy ibuprofen glucuronide, periplasmatic, no gene assigned.
- S-carboxy ibuprofen [cytosol] => S-carboxy ibuprofen [periplasm]. beta-glucuronidase reaction product export,S-carboxy ibuprofen, periplasmatic, no gene assigned.
- S-carboxy ibuprofen [extracellular space] <=> S-carboxy ibuprofen [periplasm]. S-carboxy ibuprofen diffusion extracellular to periplasm, no gene assigned.
- Cob(I)alamin [extracellular space] <=> Cob(I)alamin [periplasm]. Cob(I)alamin diffusion extracellular to periplasm, no gene assigned.
- ATP [cytosol] + Cob(I)alamin [periplasm] + Water [cytosol] => ADP [cytosol] + Cob(I)alamin [cytosol] + proton [cytosol] + hydrogenphosphate [cytosol]. Cob(1)alamin transport via ABC system, periplasmatic (EC 3.6.3.33), no gene assigned.
- Cob(I)alamin [cytosol] => Cob(I)alamin [periplasm]. Cobalamin secretion, periplasmatic, no gene assigned.
- Cob(II)alamin [extracellular space] <=> Cob(II)alamin [periplasm]. Cob(II)alamin diffusion extracellular to periplasm, no gene assigned.
- ATP [cytosol] + Cob(II)alamin [periplasm] + Water [cytosol] => ADP [cytosol] + Cob(II)alamin [cytosol] + proton [cytosol] + hydrogenphosphate [cytosol]. Cob(II)alamin transport via ABC system, periplasmatic, no gene assigned.
- Carbamazepine Glucuronide [extracellular space] <=> Carbamazepine Glucuronide [periplasm]. Carbamazepine Glucuronide diffusion extracellular to periplasm, no gene assigned.
- Carbamazepine Glucuronide [periplasm] + proton [periplasm] => Carbamazepine Glucuronide [cytosol] + proton [cytosol]. Glucuronate transport in via proton symport Carbamazepine Glucuronide, periplasmatic, no gene assigned.
- Carbamazepine [cytosol] => Carbamazepine [periplasm]. beta-glucuronidase reaction product export Carbamazepine, periplasmatic, no gene assigned.
- Carbamazepine [extracellular space] <=> Carbamazepine [periplasm]. Carbamazepine diffusion extracellular to periplasm, no gene assigned.
- ATP [cytosol] + Cadmium [cytosol] + Water [cytosol] => ADP [cytosol] + Cadmium [periplasm] + proton [cytosol] + hydrogenphosphate [cytosol]. cadmium transport out via ABC system, periplasmatic, no gene assigned.
- Cadmium [extracellular space] <=> Cadmium [periplasm]. Cadmium diffusion extracellular to periplasm, no gene assigned.
- CD6168 Glucuronide [extracellular space] <=> CD6168 Glucuronide [periplasm]. CD6168 Glucuronide diffusion extracellular to periplasm, no gene assigned.
- CD6168 Glucuronide [periplasm] + proton [periplasm] => CD6168 Glucuronide [cytosol] + proton [cytosol]. Glucuronate transport in via proton symport CD6168 Glucuronide, periplasmatic, no gene assigned.
- CD6168 [cytosol] => CD6168 [periplasm]. beta-glucuronidase reaction product export CD6168, periplasmatic, no gene assigned.
- CD6168 [extracellular space] <=> CD6168 [periplasm]. CD6168 diffusion extracellular to periplasm, no gene assigned.
- L-cysteinylglycine [extracellular space] <=> L-cysteinylglycine [periplasm]. L-cysteinylglycine diffusion extracellular to periplasm, no gene assigned.
- ATP [cytosol] + L-cysteinylglycine [periplasm] + Water [cytosol] => ADP [cytosol] + L-cysteinylglycine [cytosol] + proton [cytosol] + hydrogenphosphate [cytosol]. L-cysteinylglycine transport via ABC system, periplasmatic, no gene assigned.
- Chloramphenicol 3-Glucuronide [extracellular space] <=> Chloramphenicol 3-Glucuronide [periplasm]. Chloramphenicol 3-Glucuronide diffusion extracellular to periplasm, no gene assigned.
- Chloramphenicol 3-Glucuronide [periplasm] + proton [periplasm] => Chloramphenicol 3-Glucuronide [cytosol] + proton [cytosol]. Glucuronate transport in via proton symport Chloramphenicol 3-Glucuronide, periplasmatic, no gene assigned.
- Chloramphenicol [cytosol] => Chloramphenicol [periplasm]. beta-glucuronidase reaction product export Chloramphenicol, periplasmatic, no gene assigned.
- Chloramphenicol [extracellular space] <=> Chloramphenicol [periplasm]. Chloramphenicol diffusion extracellular to periplasm, no gene assigned.
- Cholate [extracellular space] <=> Cholate [periplasm]. Cholate diffusion extracellular to periplasm, no gene assigned.
- Cholate [periplasm] + proton [periplasm] <=> Cholate [cytosol] + proton [cytosol]. Bile acid transport, cholate, periplasmatic, no gene assigned.
- Choline [extracellular space] <=> Choline [periplasm]. Choline diffusion extracellular to periplasm, no gene assigned.
- Choline [periplasm] + proton [periplasm] <=> Choline [cytosol] + proton [cytosol]. choline transport via proton symport, reversible, periplasmatic, no gene assigned.
- Citrate [extracellular space] <=> Citrate [periplasm]. Citrate diffusion extracellular to periplasm, no gene assigned.
- Citrate [periplasm] + Succinate [cytosol] <=> Citrate [cytosol] + Succinate [periplasm]. Citrate transport via succinate antiport, periplasmatic, no gene assigned.
- 2 proton [periplasm] + Succinate [periplasm] => 2 proton [cytosol] + Succinate [cytosol]. succinate transport via proton symport (2 H), periplasmatic, no gene assigned.
- Succinate [cytosol] <=> Succinate [periplasm]. Succinate transport via diffusion, periplasmatic, no gene assigned.
- 3 proton [periplasm] + Succinate [periplasm] => 3 proton [cytosol] + Succinate [cytosol]. Succintate transport via proton symport (3 H), periplasmatic, no gene assigned.
- Succinate [extracellular space] <=> Succinate [periplasm]. Succinate diffusion extracellular to periplasm, no gene assigned.
- Carboxycelecoxib Glucuronide [extracellular space] <=> Carboxycelecoxib Glucuronide [periplasm]. Carboxycelecoxib Glucuronide diffusion extracellular to periplasm, no gene assigned.
- Carboxycelecoxib Glucuronide [periplasm] + proton [periplasm] => Carboxycelecoxib Glucuronide [cytosol] + proton [cytosol]. Glucuronate transport in via proton symport Carboxycelecoxib Glucuronide, periplasmatic, no gene assigned.
- Carboxycelecoxib [cytosol] => Carboxycelecoxib [periplasm]. beta-glucuronidase reaction product export Carboxycelecoxib, periplasmatic, no gene assigned.
- Carboxycelecoxib [extracellular space] <=> Carboxycelecoxib [periplasm]. Carboxycelecoxib diffusion extracellular to periplasm, no gene assigned.
- Celecoxib Glucuronide [extracellular space] <=> Celecoxib Glucuronide [periplasm]. Celecoxib Glucuronide diffusion extracellular to periplasm, no gene assigned.
- Celecoxib Glucuronide [periplasm] + proton [periplasm] => Celecoxib Glucuronide [cytosol] + proton [cytosol]. Glucuronate transport in via proton symport Celecoxib Glucuronide, periplasmatic, no gene assigned.
- Celecoxib [cytosol] => Celecoxib [periplasm]. beta-glucuronidase reaction product export Celecoxib, periplasmatic, no gene assigned.
- Celecoxib [extracellular space] <=> Celecoxib [periplasm]. Celecoxib diffusion extracellular to periplasm, no gene assigned.
- Clopidogrel Carboxylic Acid [cytosol] => Clopidogrel Carboxylic Acid [periplasm]. beta-glucuronidase reaction product export Clopidogrel Carboxylic Acid, periplasmatic, no gene assigned.
- Clopidogrel Carboxylic Acid [extracellular space] <=> Clopidogrel Carboxylic Acid [periplasm]. Clopidogrel Carboxylic Acid diffusion extracellular to periplasm, no gene assigned.
- Clopidogrel Acyl-Beta-D-Glucuronide [extracellular space] <=> Clopidogrel Acyl-Beta-D-Glucuronide [periplasm]. Clopidogrel Acyl-Beta-D-Glucuronide diffusion extracellular to periplasm, no gene assigned.
- Clopidogrel Acyl-Beta-D-Glucuronide [periplasm] + proton [periplasm] => Clopidogrel Acyl-Beta-D-Glucuronide [cytosol] + proton [cytosol]. Glucuronate transport in via proton symport Clopidogrel Acyl-Beta-D-Glucuronide, periplasmatic, no gene assigned.
- Chloride [extracellular space] <=> Chloride [periplasm]. Chloride diffusion extracellular to periplasm, no gene assigned.
- Chloride [periplasm] <=> Chloride [cytosol]. Major Facilitator(MFS) TCDB:2.A.1.14.6, periplasmatic, no gene assigned.
- Carbon dioxide [extracellular space] <=> Carbon dioxide [periplasm]. carbon dioxide diffusion extracellular to periplasm, no gene assigned.
- Carbon dioxide [periplasm] <=> Carbon dioxide [cytosol]. CO2 Transporter via Diffusion, periplasmatic, no gene assigned.
- Co2+ [extracellular space] <=> Co2+ [periplasm]. Co2+ diffusion extracellular to periplasm, no gene assigned.
- Co2+ [cytosol] <=> Co2+ [periplasm]. cobalt transport in/out via permease (no H+), periplasmatic, no gene assigned.
- L-Carnitine [extracellular space] <=> L-Carnitine [periplasm]. L-Carnitine diffusion extracellular to periplasm, no gene assigned.
- L-Carnitine [periplasm] + gamma-butyrobetaine [cytosol] <=> L-Carnitine [cytosol] + gamma-butyrobetaine [periplasm]. Carnitine/butyrobetaine antiporter, periplasmatic, no gene assigned.
- gamma-butyrobetaine [extracellular space] <=> gamma-butyrobetaine [periplasm]. gamma-butyrobetaine diffusion extracellular to periplasm, no gene assigned.
- cerivastatin-M1 [cytosol] => cerivastatin-M1 [periplasm]. beta-glucuronidase reaction product export cerivastatin-M1, periplasmatic, no gene assigned.
- cerivastatin-M1 [extracellular space] <=> cerivastatin-M1 [periplasm]. cerivastatin-M1 diffusion extracellular to periplasm, no gene assigned.
- cerivastatin-M23 [cytosol] => cerivastatin-M23 [periplasm]. beta-glucuronidase reaction product export cerivastatin-M23, periplasmatic, no gene assigned.
- cerivastatin-M23 [extracellular space] <=> cerivastatin-M23 [periplasm]. cerivastatin-M23 diffusion extracellular to periplasm, no gene assigned.
- cytosine [extracellular space] <=> cytosine [periplasm]. cytosine diffusion extracellular to periplasm, no gene assigned.
- cytosine [periplasm] + proton [periplasm] => cytosine [cytosol] + proton [cytosol]. cytosine transport in via proton symport, periplasmatic, no gene assigned.
- crotonobetaine [extracellular space] <=> crotonobetaine [periplasm]. crotonobetaine diffusion extracellular to periplasm, no gene assigned.
- crotonobetaine [cytosol] => crotonobetaine [periplasm]. Crotonobetaine transport, periplasmatic, no gene assigned.
- Cu2+ [extracellular space] <=> Cu2+ [periplasm]. Cu2+ diffusion extracellular to periplasm, no gene assigned.
- ATP [cytosol] + Cu2+ [periplasm] + Water [cytosol] => ADP [cytosol] + Cu2+ [cytosol] + proton [cytosol] + hydrogenphosphate [cytosol]. Copper transport via ABC system, periplasmatic, no gene assigned.
- ATP [cytosol] + Cu2+ [cytosol] + Water [cytosol] => ADP [cytosol] + Cu2+ [periplasm] + proton [cytosol] + hydrogenphosphate [cytosol]. Copper export via ATPase, periplasmatic, no gene assigned.
- cerivastatin-M1-glucuronide [extracellular space] <=> cerivastatin-M1-glucuronide [periplasm]. cerivastatin-M1-glucuronide diffusion extracellular to periplasm, no gene assigned.
- cerivastatin-M1-glucuronide [periplasm] + proton [periplasm] => cerivastatin-M1-glucuronide [cytosol] + proton [cytosol]. Glucuronate transport in via proton symport cerivastatin-M1-glucuronide, periplasmatic, no gene assigned.
- cerivastatin-M23-glucuronide [extracellular space] <=> cerivastatin-M23-glucuronide [periplasm]. cerivastatin-M23-glucuronide diffusion extracellular to periplasm, no gene assigned.